A KEGG organism pathway
Organism: Escherichia coli O18:K1:H7 UTI89 (UPEC) (Prokaryotes > Bacteria > Enterobacteria > Escherichia)
The steps and any description are KEGG's general ones. This genome's genes are matched to them by orthology.

Reaction sequence 1:
1. Pyruvate => (S)-2-Acetolactate. (S)-2-Acetolactate + CO2 <=> 2 Pyruvate (R00226, EC 2.2.1.6). Catalysed by acetolactate synthase I/II/III large subunit: ilvI (UTI89_C0085), ilvB (UTI89_C4227), ilvG (UTI89_C4324); acetolactate synthase I/III small subunit: ilvH (UTI89_C0086), ilvN (UTI89_C4226); acetolactate synthase II small subunit: ilvM (UTI89_C4325).
2. (S)-2-Acetolactate <=> 3-Hydroxy-3-methyl-2-oxobutanoic acid (R05071, EC 1.1.1.86). Catalysed by ketol-acid reductoisomerase: ilvC (UTI89_C4330).
3. 3-Hydroxy-3-methyl-2-oxobutanoic acid => (R)-2,3-Dihydroxy-3-methylbutanoate. (R)-2,3-Dihydroxy-3-methylbutanoate + NADP+ <=> 3-Hydroxy-3-methyl-2-oxobutanoic acid + NADPH + H+ (R04440, EC 1.1.1.86). Catalysed by ketol-acid reductoisomerase: ilvC.
  Alternative to steps 2-3: (S)-2-Acetolactate => (R)-2,3-Dihydroxy-3-methylbutanoate. (R)-2,3-Dihydroxy-3-methylbutanoate + NADP+ <=> (S)-2-Acetolactate + NADPH + H+ (R04439, EC 1.1.1.86). Catalysed by ketol-acid reductoisomerase: ilvC.
4. (R)-2,3-Dihydroxy-3-methylbutanoate => 3-Methyl-2-oxobutanoic acid. (R)-2,3-Dihydroxy-3-methylbutanoate <=> 3-Methyl-2-oxobutanoic acid + H2O (R04441, EC 4.2.1.9). Catalysed by dihydroxy-acid dehydratase: ilvD (UTI89_C4327).
5. 3-Methyl-2-oxobutanoic acid <=> L-Valine. L-Valine + 2-Oxoglutarate <=> 3-Methyl-2-oxobutanoic acid + L-Glutamate (R01214, EC 2.6.1.42). Catalysed by branched-chain amino acid aminotransferase: ilvE (UTI89_C4326).
6. New starting compound: 2-Oxobutanoate => (S)-2-Aceto-2-hydroxybutanoate. Pyruvate + 2-Oxobutanoate <=> (S)-2-Aceto-2-hydroxybutanoate + CO2 (R08648, EC 2.2.1.6). Catalysed by acetolactate synthase I/II/III large subunit: ilvI, ilvB, ilvG; acetolactate synthase I/III small subunit: ilvH, ilvN; acetolactate synthase II small subunit: ilvM.
7. (S)-2-Aceto-2-hydroxybutanoate <=> (R)-3-Hydroxy-3-methyl-2-oxopentanoate (R05069, EC 1.1.1.86). Catalysed by ketol-acid reductoisomerase: ilvC.
8. (R)-3-Hydroxy-3-methyl-2-oxopentanoate => (R)-2,3-Dihydroxy-3-methylpentanoate. (R)-2,3-Dihydroxy-3-methylpentanoate + NADP+ <=> (R)-3-Hydroxy-3-methyl-2-oxopentanoate + NADPH + H+ (R05068, EC 1.1.1.86). Catalysed by ketol-acid reductoisomerase: ilvC.
9. (R)-2,3-Dihydroxy-3-methylpentanoate => (S)-3-Methyl-2-oxopentanoic acid. (R)-2,3-Dihydroxy-3-methylpentanoate <=> (S)-3-Methyl-2-oxopentanoic acid + H2O (R05070, EC 4.2.1.9). Catalysed by dihydroxy-acid dehydratase: ilvD.
10. (S)-3-Methyl-2-oxopentanoic acid <=> L-Isoleucine. L-Isoleucine + 2-Oxoglutarate <=> (S)-3-Methyl-2-oxopentanoic acid + L-Glutamate (R02199, EC 2.6.1.42). Catalysed by branched-chain amino acid aminotransferase: ilvE.

Reaction sequence 2:
1. L-Aspartate => 4-Phospho-L-aspartate. ATP + L-Aspartate <=> ADP + 4-Phospho-L-aspartate (R00480, EC 2.7.2.4). Catalysed by aspartate kinase: lysC (UTI89_C4592); bifunctional aspartokinase / homoserine dehydrogenase 1: thrA (UTI89_C0002); bifunctional aspartokinase / homoserine dehydrogenase 2: metL (UTI89_C4525).
2. 4-Phospho-L-aspartate => L-Aspartate 4-semialdehyde. L-Aspartate 4-semialdehyde + Orthophosphate + NADP+ <=> 4-Phospho-L-aspartate + NADPH + H+ (R02291, EC 1.2.1.11). Catalysed by aspartate-semialdehyde dehydrogenase: asd (UTI89_C3942).
3. L-Aspartate 4-semialdehyde => (2S,4S)-4-Hydroxy-2,3,4,5-tetrahydrodipicolinate. L-Aspartate 4-semialdehyde + Pyruvate <=> (2S,4S)-4-Hydroxy-2,3,4,5-tetrahydrodipicolinate + H2O (R10147, EC 4.3.3.7). Catalysed by 4-hydroxy-tetrahydrodipicolinate synthase: UTI89_C0679, dapA (UTI89_C2805), UTI89_C3975.
4. (2S,4S)-4-Hydroxy-2,3,4,5-tetrahydrodipicolinate => 2,3,4,5-Tetrahydrodipicolinate. 2,3,4,5-Tetrahydrodipicolinate + NAD+ + H2O <=> (2S,4S)-4-Hydroxy-2,3,4,5-tetrahydrodipicolinate + NADH + H+ (R04198, EC 1.17.1.8). Catalysed by 4-hydroxy-tetrahydrodipicolinate reductase: dapB (UTI89_C0034). Alternatively: 2,3,4,5-Tetrahydrodipicolinate + NADP+ + H2O <=> (2S,4S)-4-Hydroxy-2,3,4,5-tetrahydrodipicolinate + NADPH + H+ (R04199, EC 1.17.1.8). Catalysed by 4-hydroxy-tetrahydrodipicolinate reductase: dapB.
5. 2,3,4,5-Tetrahydrodipicolinate => N-Succinyl-2-L-amino-6-oxoheptanedioate. Succinyl-CoA + 2,3,4,5-Tetrahydrodipicolinate + H2O <=> CoA + N-Succinyl-2-L-amino-6-oxoheptanedioate (R04365, EC 2.3.1.117). Catalysed by 2,3,4,5-tetrahydropyridine-2,6-dicarboxylate N-succinyltransferase: dapD (UTI89_C0180).
6. N-Succinyl-2-L-amino-6-oxoheptanedioate => N-Succinyl-LL-2,6-diaminoheptanedioate. N-Succinyl-LL-2,6-diaminoheptanedioate + 2-Oxoglutarate <=> N-Succinyl-2-L-amino-6-oxoheptanedioate + L-Glutamate (R04475, EC 2.6.1.17). Catalysed by acetylornithine/N-succinyldiaminopimelate aminotransferase: argD (UTI89_C3862).
7. N-Succinyl-LL-2,6-diaminoheptanedioate => LL-2,6-Diaminoheptanedioate. N-Succinyl-LL-2,6-diaminoheptanedioate + H2O <=> Succinate + LL-2,6-Diaminoheptanedioate (R02734, EC 3.5.1.18). Catalysed by succinyl-diaminopimelate desuccinylase: dapE (UTI89_C2798).
8. LL-2,6-Diaminoheptanedioate <=> meso-2,6-Diaminoheptanedioate (R02735, EC 5.1.1.7). Catalysed by diaminopimelate epimerase: dapF (UTI89_C4372).
9. meso-2,6-Diaminoheptanedioate => L-Lysine. meso-2,6-Diaminoheptanedioate <=> L-Lysine + CO2 (R00451, EC 4.1.1.20). Catalysed by diaminopimelate decarboxylase: lysA (UTI89_C3242).

Reaction sequence 3 (genes listed for only part of it):
1. L-Aspartate => 4-Phospho-L-aspartate. Reaction R00480 (lysC, thrA, metL), as in step 1 of reaction sequence 2.
2. 4-Phospho-L-aspartate => L-Aspartate 4-semialdehyde. Reaction R02291 (asd), as in step 2 of reaction sequence 2.
3. L-Aspartate 4-semialdehyde => L-Homoserine. L-Homoserine + NAD+ <=> L-Aspartate 4-semialdehyde + NADH + H+ (R01773, EC 1.1.1.3). Catalysed by bifunctional aspartokinase / homoserine dehydrogenase 1: thrA; bifunctional aspartokinase / homoserine dehydrogenase 2: metL. Alternatively: L-Homoserine + NADP+ <=> L-Aspartate 4-semialdehyde + NADPH + H+ (R01775, EC 1.1.1.3). Catalysed by bifunctional aspartokinase / homoserine dehydrogenase 1: thrA; bifunctional aspartokinase / homoserine dehydrogenase 2: metL.
4. L-Homoserine => O-Succinyl-L-homoserine. Succinyl-CoA + L-Homoserine <=> CoA + O-Succinyl-L-homoserine (R01777, EC 2.3.1.46). Catalysed by homoserine O-succinyltransferase/O-acetyltransferase: metA (UTI89_C4572).
5. O-Succinyl-L-homoserine => L-Cystathionine. O-Succinyl-L-homoserine + L-Cysteine <=> L-Cystathionine + Succinate (R03260, EC 2.5.1.48). Catalysed by cystathionine gamma-synthase: metB (UTI89_C4524).
6. From the product of step 3: L-Homoserine => O-Phospho-L-homoserine. ATP + L-Homoserine <=> ADP + O-Phospho-L-homoserine (R01771, EC 2.7.1.39). Catalysed by homoserine kinase: thrB (UTI89_C0003).
7. O-Phospho-L-homoserine => L-Cystathionine. Reaction R13363. No gene is listed for this step.
8. L-Cystathionine => L-Homocysteine. L-Cystathionine + H2O <=> L-Homocysteine + Ammonia + Pyruvate (R01286, EC 4.4.1.13). Catalysed by cysteine-S-conjugate beta-lyase: metC (UTI89_C3428); cysteine-S-conjugate beta-lyase: UTI89_C1099, malY (UTI89_C1810), UTI89_C3214, UTI89_C4977.
9. L-Homocysteine => L-Methionine. 5-Methyltetrahydrofolate + L-Homocysteine <=> Tetrahydrofolate + L-Methionine (R00946, EC 2.1.1.13). Catalysed by 5-methyltetrahydrofolate--homocysteine methyltransferase: metH (UTI89_C4577). Alternatively: 5-Methyltetrahydropteroyltri-L-glutamate + L-Homocysteine <=> Tetrahydropteroyltri-L-glutamate + L-Methionine (R04405, EC 2.1.1.14). Catalysed by 5-methyltetrahydropteroyltriglutamate--homocysteine methyltransferase: metE (UTI89_C4393).

Reaction sequence 4:
1. 5-Phospho-alpha-D-ribose 1-diphosphate => 1-(5-Phospho-D-ribosyl)-ATP. 1-(5-Phospho-D-ribosyl)-ATP + Diphosphate <=> ATP + 5-Phospho-alpha-D-ribose 1-diphosphate (R01071, EC 2.4.2.17). Catalysed by ATP phosphoribosyltransferase: hisG (UTI89_C2292).
2. 1-(5-Phospho-D-ribosyl)-ATP => Phosphoribosyl-AMP. 1-(5-Phospho-D-ribosyl)-ATP + H2O <=> Phosphoribosyl-AMP + Diphosphate (R04035, EC 3.6.1.31). Catalysed by phosphoribosyl-AMP cyclohydrolase / phosphoribosyl-ATP pyrophosphohydrolase: hisI (UTI89_C2299).
3. Phosphoribosyl-AMP => 5-(5-Phospho-D-ribosylaminoformimino)-1-(5-phosphoribosyl)-imidazole-4-carboxamide. Phosphoribosyl-AMP + H2O <=> 5-(5-Phospho-D-ribosylaminoformimino)-1-(5-phosphoribosyl)-imidazole-4-carboxamide (R04037, EC 3.5.4.19). Catalysed by phosphoribosyl-AMP cyclohydrolase / phosphoribosyl-ATP pyrophosphohydrolase: hisI.
4. 5-(5-Phospho-D-ribosylaminoformimino)-1-(5-phosphoribosyl)-imidazole-4-carboxamide <=> N-(5'-Phospho-D-1'-ribulosylformimino)-5-amino-1-(5''-phospho-D-ribosyl)-4-imidazolecarboxamide (R04640, EC 5.3.1.16). Catalysed by phosphoribosylformimino-5-aminoimidazole carboxamide ribotide isomerase: hisA (UTI89_C2297).
5. N-(5'-Phospho-D-1'-ribulosylformimino)-5-amino-1-(5''-phospho-D-ribosyl)-4-imidazolecarboxamide => D-erythro-1-(Imidazol-4-yl)glycerol 3-phosphate. N-(5'-Phospho-D-1'-ribulosylformimino)-5-amino-1-(5''-phospho-D-ribosyl)-4-imidazolecarboxamide + L-Glutamine <=> D-erythro-1-(Imidazol-4-yl)glycerol 3-phosphate + 1-(5'-Phosphoribosyl)-5-amino-4-imidazolecarboxamide + L-Glutamate (R04558, EC 4.3.2.10). Catalysed by imidazole glycerol-phosphate synthase subunit HisF: hisF (UTI89_C2298); imidazole glycerol-phosphate synthase subunit HisH: hisH (UTI89_C2296).
6. D-erythro-1-(Imidazol-4-yl)glycerol 3-phosphate => 3-(Imidazol-4-yl)-2-oxopropyl phosphate. D-erythro-1-(Imidazol-4-yl)glycerol 3-phosphate <=> 3-(Imidazol-4-yl)-2-oxopropyl phosphate + H2O (R03457, EC 4.2.1.19). Catalysed by imidazoleglycerol-phosphate dehydratase / histidinol-phosphatase: hisB (UTI89_C2295).
7. 3-(Imidazol-4-yl)-2-oxopropyl phosphate => L-Histidinol phosphate. L-Histidinol phosphate + 2-Oxoglutarate <=> 3-(Imidazol-4-yl)-2-oxopropyl phosphate + L-Glutamate (R03243, EC 2.6.1.9). Catalysed by histidinol-phosphate aminotransferase: hisC (UTI89_C2294).
8. L-Histidinol phosphate => L-Histidinol. L-Histidinol phosphate + H2O <=> L-Histidinol + Orthophosphate (R03013, EC 3.1.3.15). Catalysed by imidazoleglycerol-phosphate dehydratase / histidinol-phosphatase: hisB.
9. L-Histidinol => L-Histidinal. L-Histidinol + NAD+ <=> L-Histidinal + NADH + H+ (R03012, EC 1.1.1.23). Catalysed by histidinol dehydrogenase: hisD (UTI89_C2293).
10. L-Histidinal => L-Histidine. L-Histidinal + H2O + NAD+ <=> L-Histidine + NADH + H+ (R01163, EC 1.1.1.23). Catalysed by histidinol dehydrogenase: hisD.

Reaction sequence 5:
1. Phosphoenolpyruvate + D-Erythrose 4-phosphate => 2-Dehydro-3-deoxy-D-arabino-heptonate 7-phosphate. Phosphoenolpyruvate + D-Erythrose 4-phosphate + H2O <=> 2-Dehydro-3-deoxy-D-arabino-heptonate 7-phosphate + Orthophosphate (R01826, EC 2.5.1.54). Catalysed by 3-deoxy-7-phosphoheptulonate synthase: aroG (UTI89_C0751), aroH (UTI89_C1897), aroF (UTI89_C2934).
2. 2-Dehydro-3-deoxy-D-arabino-heptonate 7-phosphate => 3-Dehydroquinate. 2-Dehydro-3-deoxy-D-arabino-heptonate 7-phosphate <=> 3-Dehydroquinate + Orthophosphate (R03083, EC 4.2.3.4). Catalysed by 3-dehydroquinate synthase: aroB (UTI89_C3887).
3. 3-Dehydroquinate => 3-Dehydroshikimate. 3-Dehydroquinate <=> 3-Dehydroshikimate + H2O (R03084, EC 4.2.1.10). Catalysed by 3-dehydroquinate dehydratase I: aroD (UTI89_C1885).
4. 3-Dehydroshikimate => Shikimate. Shikimate + NADP+ <=> 3-Dehydroshikimate + NADPH + H+ (R02413, EC 1.1.1.25). Catalysed by shikimate dehydrogenase: aroE (UTI89_C3726).
5. Shikimate => Shikimate 3-phosphate. ATP + Shikimate <=> ADP + Shikimate 3-phosphate (R02412, EC 2.7.1.71). Catalysed by shikimate kinase: aroL (UTI89_C0407), aroK (UTI89_C3888).
6. Shikimate 3-phosphate => 5-O-(1-Carboxyvinyl)-3-phosphoshikimate. Phosphoenolpyruvate + Shikimate 3-phosphate <=> Orthophosphate + 5-O-(1-Carboxyvinyl)-3-phosphoshikimate (R03460, EC 2.5.1.19). Catalysed by 3-phosphoshikimate 1-carboxyvinyltransferase: aroA (UTI89_C0979).
7. 5-O-(1-Carboxyvinyl)-3-phosphoshikimate => Chorismate. 5-O-(1-Carboxyvinyl)-3-phosphoshikimate <=> Chorismate + Orthophosphate (R01714, EC 4.2.3.5). Catalysed by chorismate synthase: aroC (UTI89_C2614).

Reaction sequence 6:
1. Chorismate => Anthranilate. Chorismate + Ammonia <=> Anthranilate + Pyruvate + H2O (R00985, EC 4.1.3.27). Catalysed by anthranilate synthase component I: trpE (UTI89_C1533); anthranilate synthase/phosphoribosyltransferase: trpD (UTI89_C1532). Alternatively: Chorismate + L-Glutamine <=> Anthranilate + Pyruvate + L-Glutamate (R00986, EC 4.1.3.27). Catalysed by anthranilate synthase component I: trpE; anthranilate synthase/phosphoribosyltransferase: trpD.
2. Anthranilate => N-(5-Phospho-D-ribosyl)anthranilate. N-(5-Phospho-D-ribosyl)anthranilate + Diphosphate <=> Anthranilate + 5-Phospho-alpha-D-ribose 1-diphosphate (R01073, EC 2.4.2.18). Catalysed by anthranilate synthase/phosphoribosyltransferase: trpD.
3. N-(5-Phospho-D-ribosyl)anthranilate <=> 1-(2-Carboxyphenylamino)-1-deoxy-D-ribulose 5-phosphate (R03509, EC 5.3.1.24). Catalysed by indole-3-glycerol phosphate synthase / phosphoribosylanthranilate isomerase: trpC (UTI89_C1531).
4. 1-(2-Carboxyphenylamino)-1-deoxy-D-ribulose 5-phosphate => Indoleglycerol phosphate. 1-(2-Carboxyphenylamino)-1-deoxy-D-ribulose 5-phosphate <=> Indoleglycerol phosphate + CO2 + H2O (R03508, EC 4.1.1.48). Catalysed by indole-3-glycerol phosphate synthase / phosphoribosylanthranilate isomerase: trpC.
5. Indoleglycerol phosphate => L-Tryptophan. L-Serine + Indoleglycerol phosphate <=> L-Tryptophan + D-Glyceraldehyde 3-phosphate + H2O (R02722, EC 4.2.1.20). Catalysed by tryptophan synthase alpha chain: trpA (UTI89_C1529); tryptophan synthase beta chain: trpB (UTI89_C1530).

Reaction sequence 7:
1. L-Glutamate => N-Acetyl-L-glutamate. Acetyl-CoA + L-Glutamate <=> CoA + N-Acetyl-L-glutamate (R00259, EC 2.3.1.1). Catalysed by amino-acid N-acetyltransferase: argA (UTI89_C3219).
2. N-Acetyl-L-glutamate => N-Acetyl-L-glutamate 5-phosphate. ATP + N-Acetyl-L-glutamate <=> ADP + N-Acetyl-L-glutamate 5-phosphate (R02649, EC 2.7.2.8). Catalysed by acetylglutamate kinase: argB (UTI89_C4550).
3. N-Acetyl-L-glutamate 5-phosphate => N-Acetyl-L-glutamate 5-semialdehyde. N-Acetyl-L-glutamate 5-semialdehyde + Orthophosphate + NADP+ <=> N-Acetyl-L-glutamate 5-phosphate + NADPH + H+ (R03443, EC 1.2.1.38). Catalysed by N-acetyl-gamma-glutamyl-phosphate reductase: argC (UTI89_C4549).
4. N-Acetyl-L-glutamate 5-semialdehyde => N-Acetylornithine. N-Acetylornithine + 2-Oxoglutarate <=> N-Acetyl-L-glutamate 5-semialdehyde + L-Glutamate (R02283, EC 2.6.1.11). Catalysed by acetylornithine/N-succinyldiaminopimelate aminotransferase: argD.
5. N-Acetylornithine => L-Ornithine. N-Acetylornithine + H2O <=> Acetate + L-Ornithine (R00669, EC 3.5.1.16). Catalysed by acetylornithine deacetylase: argE (UTI89_C4548).

Reaction sequence 8 (genes listed for only part of it):
1. Glycerone phosphate <=> D-Glyceraldehyde 3-phosphate. D-Glyceraldehyde 3-phosphate <=> Glycerone phosphate (R01015, EC 5.3.1.1). Catalysed by triosephosphate isomerase (TIM): tpiA (UTI89_C4503).
2. D-Glyceraldehyde 3-phosphate <=> 3-Phospho-D-glyceroyl phosphate. Reaction R01061 or R01063. No gene is listed for this step.
3. 3-Phospho-D-glyceroyl phosphate <=> 3-Phospho-D-glycerate. ATP + 3-Phospho-D-glycerate <=> ADP + 3-Phospho-D-glyceroyl phosphate (R01512, EC 2.7.2.3). Catalysed by phosphoglycerate kinase: pgk (UTI89_C3309).
4. 3-Phospho-D-glycerate <=> 2-Phospho-D-glycerate. 2-Phospho-D-glycerate <=> 3-Phospho-D-glycerate (R01518, EC 5.4.2.11, 5.4.2.12). Catalysed by 2,3-bisphosphoglycerate-dependent phosphoglycerate mutase: gpmA (UTI89_C0752); 2,3-bisphosphoglycerate-independent phosphoglycerate mutase: yibO (UTI89_C4157); 2,3-bisphosphoglycerate-dependent phosphoglycerate mutase: gpmB (UTI89_C5168).
5. 2-Phospho-D-glycerate <=> Phosphoenolpyruvate. 2-Phospho-D-glycerate <=> Phosphoenolpyruvate + H2O (R00658, EC 4.2.1.11). Catalysed by enolase 1/2/3: eno (UTI89_C3148).
6. Phosphoenolpyruvate => Pyruvate. ATP + Pyruvate <=> ADP + Phosphoenolpyruvate (R00200, EC 2.7.1.40). Catalysed by pyruvate kinase: pykF (UTI89_C1868), pykA (UTI89_C2058).

Reaction sequence 9:
1. D-Fructose 6-phosphate + D-Glyceraldehyde 3-phosphate <=> D-Erythrose 4-phosphate + D-Xylulose 5-phosphate (R01067, EC 2.2.1.1). Catalysed by transketolase: tktB (UTI89_C2789), tktA (UTI89_C3323), UTI89_C4400.
2. D-Erythrose 4-phosphate + D-Fructose 6-phosphate <=> Sedoheptulose 7-phosphate + D-Glyceraldehyde 3-phosphate. Sedoheptulose 7-phosphate + D-Glyceraldehyde 3-phosphate <=> D-Erythrose 4-phosphate + D-Fructose 6-phosphate (R08575, EC 2.2.1.2). Catalysed by transaldolase: talB (UTI89_C0009), talA (UTI89_C2788).
3. Sedoheptulose 7-phosphate + D-Glyceraldehyde 3-phosphate <=> D-Ribose 5-phosphate + D-Xylulose 5-phosphate (R01641, EC 2.2.1.1). Catalysed by transketolase: tktB, tktA, UTI89_C4400.
4. D-Xylulose 5-phosphate <=> D-Ribulose 5-phosphate. D-Ribulose 5-phosphate <=> D-Xylulose 5-phosphate (R01529, EC 5.1.3.1). Catalysed by ribulose-phosphate 3-epimerase: rpe (UTI89_C3884).
5. D-Ribulose 5-phosphate <=> D-Ribose 5-phosphate. D-Ribose 5-phosphate <=> D-Ribulose 5-phosphate (R01056, EC 5.3.1.6). Catalysed by ribose 5-phosphate isomerase A: rpiA (UTI89_C3300); ribose 5-phosphate isomerase B: rpiB (UTI89_C4685).

Reaction sequence 10:
1. 3-Phospho-D-glycerate <=> 3-Phosphonooxypyruvate. 3-Phospho-D-glycerate + NAD+ <=> 3-Phosphonooxypyruvate + NADH + H+ (R01513, EC 1.1.1.95). Catalysed by D-3-phosphoglycerate dehydrogenase / 2-oxoglutarate reductase: UTI89_C3212, serA (UTI89_C3299).
2. 3-Phosphonooxypyruvate <=> O-Phospho-L-serine. O-Phospho-L-serine + 2-Oxoglutarate <=> 3-Phosphonooxypyruvate + L-Glutamate (R04173, EC 2.6.1.52). Catalysed by phosphoserine aminotransferase: serC (UTI89_C0978).
3. O-Phospho-L-serine => L-Serine. O-Phospho-L-serine + H2O <=> L-Serine + Orthophosphate (R00582, EC 3.1.3.3). Catalysed by phosphoserine phosphatase: serB (UTI89_C5159).

Reaction sequence 11:
1. Chorismate <=> Prephenate (R01715, EC 5.4.99.5). Catalysed by chorismate mutase / prephenate dehydratase: pheA (UTI89_C2932); chorismate mutase / prephenate dehydrogenase: tyrA (UTI89_C2933).
2. Prephenate => Phenylpyruvate. Prephenate <=> Phenylpyruvate + H2O + CO2 (R01373, EC 4.2.1.51). Catalysed by chorismate mutase / prephenate dehydratase: pheA.
3. Phenylpyruvate => L-Phenylalanine. L-Phenylalanine + 2-Oxoglutarate <=> Phenylpyruvate + L-Glutamate (R00694, EC 2.6.1.1, 2.6.1.57, 2.6.1.9). Catalysed by aspartate aminotransferase: aspC (UTI89_C1000); histidinol-phosphate aminotransferase: hisC; aromatic-amino-acid transaminase: tyrB (UTI89_C4629).

Reaction sequence 12:
1. Chorismate => Prephenate. Reaction R01715 (pheA, tyrA), as in step 1 of reaction sequence 11.
2. Prephenate => 3-(4-Hydroxyphenyl)pyruvate. Prephenate + NAD+ <=> 3-(4-Hydroxyphenyl)pyruvate + CO2 + NADH + H+ (R01728, EC 1.3.1.12). Catalysed by chorismate mutase / prephenate dehydrogenase: tyrA.
3. 3-(4-Hydroxyphenyl)pyruvate => L-Tyrosine. L-Tyrosine + 2-Oxoglutarate <=> 3-(4-Hydroxyphenyl)pyruvate + L-Glutamate (R00734, EC 2.6.1.1, 2.6.1.57, 2.6.1.9). Catalysed by aspartate aminotransferase: aspC; histidinol-phosphate aminotransferase: hisC; aromatic-amino-acid transaminase: tyrB.

Reaction sequence 13:
1. Oxaloacetate + Acetyl-CoA => Citrate. Citrate + CoA <=> Acetyl-CoA + H2O + Oxaloacetate (R00351, EC 2.3.3.1, 2.3.3.5). Catalysed by citrate synthase: gltA (UTI89_C0715); 2-methylcitrate synthase: prpC (UTI89_C0364).
2. Citrate => Isocitrate. Citrate <=> cis-Aconitate + H2O (R01325, EC 4.2.1.3). Catalysed by aconitate hydratase: ybhJ (UTI89_C0769), acnA (UTI89_C1547); aconitate hydratase 2 / 2-methylisocitrate dehydratase: acnB (UTI89_C0131). Then: Isocitrate <=> cis-Aconitate + H2O (R01900, EC 4.2.1.3). Catalysed by aconitate hydratase: ybhJ, acnA; aconitate hydratase 2 / 2-methylisocitrate dehydratase: acnB. Alternatively: Citrate <=> Isocitrate (R01324, EC 4.2.1.3). Catalysed by aconitate hydratase: ybhJ, acnA; aconitate hydratase 2 / 2-methylisocitrate dehydratase: acnB.
3. Isocitrate => 2-Oxoglutarate. Isocitrate + NADP+ <=> Oxalosuccinate + NADPH + H+ (R01899, EC 1.1.1.42). Catalysed by isocitrate dehydrogenase: icdA (UTI89_C1266). Then: Oxalosuccinate <=> 2-Oxoglutarate + CO2 (R00268, EC 1.1.1.42). Catalysed by isocitrate dehydrogenase: icdA. Alternatively: Isocitrate + NADP+ <=> 2-Oxoglutarate + CO2 + NADPH + H+ (R00267, EC 1.1.1.42). Catalysed by isocitrate dehydrogenase: icdA.

Reaction sequence 14:
1. L-Glutamate => L-Glutamyl 5-phosphate. ATP + L-Glutamate <=> ADP + L-Glutamyl 5-phosphate (R00239, EC 2.7.2.11). Catalysed by glutamate 5-kinase: proB (UTI89_C0283).
2. L-Glutamyl 5-phosphate => L-Glutamate 5-semialdehyde. L-Glutamate 5-semialdehyde + Orthophosphate + NADP+ <=> L-Glutamyl 5-phosphate + NADPH + H+ (R03313, EC 1.2.1.41). Catalysed by glutamate-5-semialdehyde dehydrogenase: proA (UTI89_C0284).
3. L-Glutamate 5-semialdehyde => (S)-1-Pyrroline-5-carboxylate. L-Glutamate 5-semialdehyde <=> (S)-1-Pyrroline-5-carboxylate + H2O (R03314). Non-enzymatic.
4. (S)-1-Pyrroline-5-carboxylate => L-Proline. L-Proline + NADP+ <=> (S)-1-Pyrroline-5-carboxylate + NADPH + H+ (R01251, EC 1.5.1.2). Catalysed by pyrroline-5-carboxylate reductase: proC (UTI89_C0405).

Reaction sequence 15:
1. Carbamoyl phosphate + L-Ornithine => L-Citrulline. Carbamoyl phosphate + L-Ornithine <=> Orthophosphate + L-Citrulline (R01398, EC 2.1.3.3). Catalysed by ornithine carbamoyltransferase: argF (UTI89_C4855), argI (UTI89_C4860).
2. L-Citrulline + L-Aspartate => N-(L-Arginino)succinate. ATP + L-Citrulline + L-Aspartate <=> AMP + Diphosphate + N-(L-Arginino)succinate (R01954, EC 6.3.4.5). Catalysed by argininosuccinate synthase: argG (UTI89_C3604).
3. N-(L-Arginino)succinate => L-Arginine + Fumarate. N-(L-Arginino)succinate <=> Fumarate + L-Arginine (R01086, EC 4.3.2.1). Catalysed by argininosuccinate lyase: argH (UTI89_C4551).

Reaction sequence 16:
1. L-Serine => O-Acetyl-L-serine. L-Serine + Acetyl-CoA <=> O-Acetyl-L-serine + CoA (R00586, EC 2.3.1.30). Catalysed by serine O-acetyltransferase: cysE (UTI89_C4148).
2. O-Acetyl-L-serine + Hydrogen sulfide => L-Cysteine. O-Acetyl-L-serine + Hydrogen sulfide <=> L-Cysteine + Acetate (R00897, EC 2.5.1.47). Catalysed by cysteine synthase: cysK (UTI89_C2747).

Reaction sequence 17 (genes listed for only part of it):
1. D-Ribulose 5-phosphate + Formaldehyde <=> D-arabino-Hex-3-ulose 6-phosphate. Reaction R05338. No gene is listed for this step.
2. D-arabino-Hex-3-ulose 6-phosphate <=> D-Fructose 6-phosphate (R05339, EC 5.3.1.27). Catalysed by 6-phospho-3-hexuloisomerase: UTI89_C4398.
3. D-Fructose 6-phosphate <=> D-Fructose 1,6-bisphosphate. ATP + D-Fructose 6-phosphate <=> ADP + D-Fructose 1,6-bisphosphate (R00756, EC 2.7.1.11). Catalysed by 6-phosphofructokinase 1: pfkA (UTI89_C4499); 6-phosphofructokinase 2: pfkB (UTI89_C1916).
4. D-Fructose 1,6-bisphosphate <=> D-Glyceraldehyde 3-phosphate. D-Fructose 1,6-bisphosphate <=> Glycerone phosphate + D-Glyceraldehyde 3-phosphate (R01068, EC 4.1.2.13). Catalysed by fructose-bisphosphate aldolase, class II: fba (UTI89_C3308), UTI89_C4203, UTI89_C4204; fructose-bisphosphate aldolase, class I: UTI89_C2371.

Reaction sequence 18 (genes listed for only part of it):
1. Pyruvate => (R)-2-Methylmalate. Reaction R07399. No gene is listed for this step.
2. (R)-2-Methylmalate => 2-Methylmaleate. (R)-2-Methylmalate <=> 2-Methylmaleate + H2O (R03896, EC 4.2.1.35). Catalysed by 3-isopropylmalate/(R)-2-methylmalate dehydratase large subunit: leuC (UTI89_C0079); 3-isopropylmalate/(R)-2-methylmalate dehydratase small subunit: leuD (UTI89_C0078).
3. 2-Methylmaleate => D-erythro-3-Methylmalate. 2-Methylmaleate + H2O <=> D-erythro-3-Methylmalate (R03898, EC 4.2.1.35). Catalysed by 3-isopropylmalate/(R)-2-methylmalate dehydratase large subunit: leuC; 3-isopropylmalate/(R)-2-methylmalate dehydratase small subunit: leuD.
4. D-erythro-3-Methylmalate => 2-Oxobutanoate. 2-Oxobutanoate + CO2 + NADH + H+ <=> D-erythro-3-Methylmalate + NAD+ (R00994, EC 1.1.1.85). Catalysed by 3-isopropylmalate dehydrogenase: leuB (UTI89_C0080).

Reaction sequence 19 (genes listed for only part of it):
1. L-Methionine => S-Adenosyl-L-methionine. Orthophosphate + Diphosphate + S-Adenosyl-L-methionine <=> ATP + L-Methionine + H2O (R00177, EC 2.5.1.6). Catalysed by S-adenosylmethionine synthetase: metK (UTI89_C3331).
2. S-Adenosyl-L-methionine => S-Adenosyl-L-homocysteine. Reaction R10404. No gene is listed for this step.
3. S-Adenosyl-L-homocysteine => S-Ribosyl-L-homocysteine. S-Adenosyl-L-homocysteine + H2O <=> S-Ribosyl-L-homocysteine + Adenine (R00194, EC 3.2.2.9). Catalysed by adenosylhomocysteine nucleosidase: mtn (UTI89_C0175).
4. S-Ribosyl-L-homocysteine => L-Homocysteine. S-Ribosyl-L-homocysteine <=> (S)-4,5-Dihydroxypentane-2,3-dione + L-Homocysteine (R01291, EC 4.4.1.21). Catalysed by S-ribosylhomocysteine lyase: luxS (UTI89_C3049).
5. L-Homocysteine => L-Cystathionine. Reaction R10305. No gene is listed for this step.
6. L-Cystathionine => L-Cysteine. Reaction R01001. No gene is listed for this step.

Further reactions:
  N-Acetyl-L-citrulline => L-Citrulline. N-Acetyl-L-citrulline + H2O <=> Acetate + L-Citrulline (R09107, EC 3.5.1.16). Catalysed by acetylornithine deacetylase: argE.
  L-Threonine => 2-Oxobutanoate. L-Threonine <=> 2-Oxobutanoate + Ammonia (R00996, EC 4.3.1.19). Catalysed by threonine dehydratase: tdcB (UTI89_C3552), ilvA (UTI89_C4328).
  O-Phospho-L-homoserine => L-Threonine. O-Phospho-L-homoserine + H2O <=> L-Threonine + Orthophosphate (R01466, EC 4.2.3.1). Catalysed by threonine synthase: thrC (UTI89_C0004).
  Prephenate => L-Arogenate. Oxaloacetate + L-Arogenate <=> L-Aspartate + Prephenate (R01731, EC 2.6.1.57). Catalysed by aromatic-amino-acid transaminase: tyrB.
  L-Arogenate => L-Phenylalanine. L-Arogenate <=> L-Phenylalanine + H2O + CO2 (R00691, EC 4.2.1.51). Catalysed by chorismate mutase / prephenate dehydratase: pheA.
  D-Ribose 5-phosphate => 5-Phospho-alpha-D-ribose 1-diphosphate. ATP + D-Ribose 5-phosphate <=> AMP + 5-Phospho-alpha-D-ribose 1-diphosphate (R01049, EC 2.7.6.1). Catalysed by ribose-phosphate pyrophosphokinase: prsA (UTI89_C1401).
  3-Methyl-2-oxobutanoic acid => alpha-Isopropylmalate. alpha-Isopropylmalate + CoA <=> Acetyl-CoA + 3-Methyl-2-oxobutanoic acid + H2O (R01213, EC 2.3.3.13). Catalysed by 2-isopropylmalate synthase: leuA (UTI89_C0081).
  alpha-Isopropylmalate => (2R,3S)-3-Isopropylmalate. (2R,3S)-3-Isopropylmalate <=> alpha-Isopropylmalate (R10170, EC 4.2.1.33). Catalysed by 3-isopropylmalate/(R)-2-methylmalate dehydratase large subunit: leuC; 3-isopropylmalate/(R)-2-methylmalate dehydratase small subunit: leuD.
  (2R,3S)-3-Isopropylmalate => 4-Methyl-2-oxopentanoate. (2R,3S)-3-Isopropylmalate + NAD+ <=> 4-Methyl-2-oxopentanoate + CO2 + NADH + H+ (R10052, EC 1.1.1.85). Catalysed by 3-isopropylmalate dehydrogenase: leuB.
  L-Aspartate <=> Oxaloacetate. L-Aspartate + 2-Oxoglutarate <=> Oxaloacetate + L-Glutamate (R00355, EC 2.6.1.1). Catalysed by aspartate aminotransferase: aspC.
  L-Aspartate => L-Asparagine. ATP + L-Aspartate + Ammonia <=> AMP + Diphosphate + L-Asparagine (R00483, EC 6.3.1.1). Catalysed by aspartate--ammonia ligase: asnA (UTI89_C4299).
  L-Aspartate => L-Asparagine. ATP + L-Aspartate + L-Glutamine + H2O <=> AMP + Diphosphate + L-Asparagine + L-Glutamate (R00578, EC 6.3.5.4). Catalysed by asparagine synthase (glutamine-hydrolysing): asnB (UTI89_C0668).
  L-Glutamate => L-Glutamine. ATP + L-Glutamate + Ammonia <=> ADP + Orthophosphate + L-Glutamine (R00253, EC 6.3.1.2). Catalysed by glutamine synthetase: glnA (UTI89_C4459).
  L-Glutamine => L-Glutamate. 2 L-Glutamate + NADP+ <=> L-Glutamine + 2-Oxoglutarate + NADPH + H+ (R00114, EC 1.4.1.13). Catalysed by glutamate synthase (NADPH) large chain: gltB (UTI89_C3649); glutamate synthase (NADPH) small chain: gltD (UTI89_C3650).
  L-Threonine <=> Glycine. L-Threonine <=> Glycine + Acetaldehyde (R00751, EC 4.1.2.48). Catalysed by threonine aldolase: ybjU (UTI89_C0873).
  Glycine <=> L-Serine. 5,10-Methylenetetrahydrofolate + Glycine + H2O <=> Tetrahydrofolate + L-Serine (R00945, EC 2.1.2.1). Catalysed by glycine hydroxymethyltransferase: glyA (UTI89_C2870).
  L-Serine => Pyruvate. L-Serine <=> Pyruvate + Ammonia (R00220, EC 4.3.1.17, 4.3.1.19). Catalysed by L-serine dehydratase: sdaA (UTI89_C2010), sdaB (UTI89_C3168), tdcG (UTI89_C3547); threonine dehydratase: tdcB, ilvA.
  2-Oxoglutarate <=> L-Glutamate. L-Alanine + 2-Oxoglutarate <=> Pyruvate + L-Glutamate (R00258, EC 2.6.1.2). Catalysed by alanine-synthesizing transaminase: UTI89_C2572.
  (S)-1-Pyrroline-5-carboxylate => L-Proline. L-Proline + NAD+ <=> (S)-1-Pyrroline-5-carboxylate + NADH + H+ (R01248, EC 1.5.1.2). Catalysed by pyrroline-5-carboxylate reductase: proC.
  O-Phospho-L-serine => L-Cysteine. O-Phospho-L-serine + Hydrogen sulfide <=> L-Cysteine + Orthophosphate (R07274, EC 2.5.1.47). Catalysed by cysteine synthase: cysK.
  O-Acetyl-L-serine => S-Sulfo-L-cysteine. O-Acetyl-L-serine + Thiosulfate <=> S-Sulfo-L-cysteine + Acetate (R03132, EC 2.5.1.144). Catalysed by S-sulfo-L-cysteine synthase (O-acetyl-L-serine-dependent): cysM (UTI89_C2754).
  L-Histidinol => L-Histidine. L-Histidinol + 2 NAD+ + H2O <=> L-Histidine + 2 NADH + 2 H+ (R01158, EC 1.1.1.23). Catalysed by histidinol dehydrogenase: hisD.
  L-Leucine <=> 4-Methyl-2-oxopentanoate. L-Leucine + 2-Oxoglutarate <=> 4-Methyl-2-oxopentanoate + L-Glutamate (R01090, EC 2.6.1.42). Catalysed by branched-chain amino acid aminotransferase: ilvE.

Name of this pathway: Biosynthesis of amino acids - Escherichia coli O18:K1:H7 UTI89 (UPEC)
KEGG pathway eci01230
Class: Pathway map

Modules complete in this genome:
  Valine/isoleucine biosynthesis, pyruvate => valine / 2-oxobutanoate => isoleucine (M00019)
  Serine biosynthesis, glycerate-3P => serine (M00020)
  Cysteine biosynthesis, serine => cysteine (M00021)
  Shikimate pathway, phosphoenolpyruvate + erythrose-4P => chorismate (M00022)
  Tryptophan biosynthesis, chorismate => tryptophan (M00023)
  Phenylalanine biosynthesis, chorismate => phenylpyruvate => phenylalanine (M00024)
  Tyrosine biosynthesis, chorismate => HPP => tyrosine (M00025)
  Histidine biosynthesis, PRPP => histidine (M00026)
  Ornithine biosynthesis, glutamate => ornithine (M00028)
  Citrate cycle, first carbon oxidation, oxaloacetate => 2-oxoglutarate (M00010)
  Glycolysis, core module involving three-carbon compounds (M00002)
  PRPP biosynthesis, ribose-5P => PRPP (M00005)
  Pentose phosphate pathway, non-oxidative phase, fructose-6P => ribose-5P (M00007)
  Proline biosynthesis, glutamate => proline (M00015)
  Lysine biosynthesis, succinyl-DAP pathway, aspartate => lysine (M00016)
  Methionine biosynthesis, aspartate => homoserine => methionine (M00017)
  Threonine biosynthesis, aspartate => homoserine => threonine (M00018)
  Isoleucine biosynthesis, threonine => 2-oxobutanoate => isoleucine (M00570)
  Leucine biosynthesis, 2-oxoisovalerate => 2-oxoisocaproate (M00432)
  Arginine biosynthesis, ornithine => arginine (M00844)
